One subsystem of Serinicoccus-marinus (paromita98/RECONSTRUCTION-OF-GENOME-SCALE-METABOLIC-MODEL), a genome-scale metabolic model of Serinicoccus marinus: 10 reactions and 6 genes.

1. (2R,3S)-3-methylmalate:NAD+ oxidoreductase, EC 1.1.1.85
   NAD + D-erythro-3-Methylmalate -> CO2 + NADH + 2-Oxobutyrate  (cytosol)
   Genes: NZ_CP043808_1_1212429_1213484 or NZ_CP043808_1_610533_611573

2. L-Leucine:2-oxoglutarate aminotransferase, EC 2.6.1.42
   2-Oxoglutarate + L-Leucine <-> L-Glutamate + 4MOP  (cytosol)
   Genes: NZ_CP043808_1_712920_713936

3. L-Valine:2-oxoglutarate aminotransferase, EC 2.6.1.42
   2-Oxoglutarate + L-Valine <-> L-Glutamate + 3-Methyl-2-oxobutanoate  (cytosol)
   Genes: NZ_CP043808_1_712920_713936

4. L-Isoleucine:2-oxoglutarate aminotransferase, EC 2.6.1.42
   2-Oxoglutarate + L-Isoleucine <-> L-Glutamate + 3MOP  (cytosol)
   Genes: NZ_CP043808_1_712920_713936

5. acetyl-CoA:3-methyl-2-oxobutanoate C-acetyltransferase (thioester-hydrolysing, carboxymethyl-forming), EC 2.3.3.13, 4.1.3.12
   H2O + Acetyl-CoA + 3-Methyl-2-oxobutanoate -> H+ + CoA + 2-Isopropylmalate  (cytosol)
   Genes: NZ_CP043808_1_606909_605218

6. 2-Isopropylmalate hydro-lyase, EC 4.2.1.33
   2-Isopropylmalate <-> H2O + 2-Isopropylmaleate  (cytosol)
   Genes: NZ_CP043808_1_608985_608395 and NZ_CP043808_1_610408_609035

7. 3-Isopropylmalate hydro-lyase, EC 4.2.1.33
   3-Isopropylmalate <-> H2O + 2-Isopropylmaleate  (cytosol)
   Genes: NZ_CP043808_1_608985_608395 and NZ_CP043808_1_610408_609035

8. 3-isopropylmalate dehydratase, EC 4.2.1.33
   2-Isopropylmalate <-> 3-Isopropylmalate  (cytosol)
   Genes: NZ_CP043808_1_608985_608395 and NZ_CP043808_1_610408_609035

9. 3-Isopropylmalate:NAD+ oxidoreductase, EC 1.1.1.85
   NAD + 3-Isopropylmalate <-> H+ + NADH + 2-isopropyl-3-oxosuccinate  (cytosol)
   Genes: NZ_CP043808_1_1212429_1213484 or NZ_CP043808_1_610533_611573

10. 3-isopropylmalate dehydrogenase, EC 1.1.1.85
   NAD + 3-Isopropylmalate -> CO2 + NADH + 4MOP  (cytosol)
   Genes: NZ_CP043808_1_1212429_1213484 or NZ_CP043808_1_610533_611573

Genes: NZ_CP043808_1_1212429_1213484, NZ_CP043808_1_610533_611573, NZ_CP043808_1_712920_713936, NZ_CP043808_1_606909_605218, NZ_CP043808_1_608985_608395, NZ_CP043808_1_610408_609035

Subsystem: L-leucine biosynthesis